Fructose and mannose metabolism in an organism or community that the file does not name
Subsystem of SRR9206274.asm1 (Gibbons-Lab/2021_microbiome_course_data), a genome-scale metabolic model of an organism or community that the file does not name. It holds 7 reactions and 7 genes.
The model file names no subsystems; reactions are grouped by the subsystem or pathway that their identifiers have in BiGG, VMH, KEGG or MetaCyc, so a group may be only a fragment of its pathway.

1. A6PAG
   ATP + D-Galactose → ADP + D-Galactose 6-phosphate + H+  (cytosol)

2. CD6P
   CTP + D-Fructose 6-phosphate → CDP + D-Fructose 1,6-bisphosphate + H+  (cytosol)
   Genes: k141_131_217

3. D Fructose 1 phosphate D glyceraldehyde 3 phosphate lyase, EC 4.1.2.13
   D-Fructose 1-phosphate ⇌ Dihydroxyacetone phosphate + D-Glyceraldehyde  (cytosol)
   Genes: k141_59_5
   Rhea 30851, 30852; KEGG R02568; MetaNetX MNXR99460

4. ID6P
   D-Fructose 6-phosphate + ITP → D-Fructose 1,6-bisphosphate + H+ + IDP  (cytosol)
   Genes: k141_131_217

5. Mannose 1 phosphate guanylyltransferase, EC 2.7.7.13
   GTP + H+ + D-Mannose 1-phosphate → GDP-D-mannose + Diphosphate  (cytosol)
   Genes: k141_131_140 or k141_133_310 or k141_48_43
   Rhea 15229, 15230; KEGG R00885; MetaNetX MNXR101375

6. D sorbitol dehydrogenase  D fructose producing, EC 1.1.1.14, 1.1.1.15
   NAD+ + D-Sorbitol → D-Fructose + H+ + NADH  (cytosol)
   Genes: k141_48_132 or k141_52_50
   Rhea 33031, 33032; KEGG R00875; MetaNetX MNXR104283

7. UTP:D-fructose-6-phosphate 1-phosphotransferase EC:2.7.1.11
   D-Fructose 6-phosphate + UTP → D-Fructose 1,6-bisphosphate + H+ + UDP  (cytosol)
   Genes: k141_131_217
   MetaNetX MNXR105312